AGORA2 Blautia nov ERR1204049: Alanine and aspartate metabolism
Organism: Blautia nov ERR1204049
8 reactions and 10 genes.

- L-alanine + glyoxylate → Glycine + Pyruvate in the cytosol. Alanine glyoxylate aminotransferase (irreversible) (EC 2.6.1.44), encoded by ERR1204049.contigs.RAST.CDS.3281 and unknown gene. MetaNetX MNXR574.
- L-alanine ⇌ D-alanine in the cytosol. Alanine Racemase (EC 5.1.1.1), encoded by ERR1204049.contigs.RAST.CDS.1870. Rhea 20252; KEGG R00401; MetaNetX MNXR95693.
- 2 D-alanine + ATP → ADP + D-Alanyl-D-alanine + H+ + phosphate in the cytosol. D-alanine--D-alanine ligase (EC 6.3.2.4), no gene assigned. MetaNetX MNXR614.
- L-aspartate + ATP + L-citrulline → AMP + N(omega)-(L-Arginino)succinate + H+ + Diphosphate in the cytosol. Argininosuccinate Synthase (EC 6.3.4.5), encoded by ERR1204049.contigs.RAST.CDS.884. Rhea 10935; KEGG R01954; MetaNetX MNXR95949.
- N(omega)-(L-Arginino)succinate ⇌ L-arginine + Fumarate in the cytosol. Argininosuccinate Lyase (EC 4.3.2.1), encoded by ERR1204049.contigs.RAST.CDS.2412. Rhea 24023; KEGG R01086; MetaNetX MNXR95948.
- L-aspartate + ATP + L-glutamine + H2O → AMP + L-asparagine + L-glutamate + H+ + Diphosphate in the cytosol. Asparagine Synthase (Glutamine-Hydrolysing) (EC 6.3.5.4), encoded by ERR1204049.contigs.RAST.CDS.1009. Rhea 12231; KEGG R00578; MetaNetX MNXR96059.
- 2-Oxoglutarate + L-aspartate ⇌ L-glutamate + Oxaloacetate in the cytosol. Aspartate Transaminase (EC 2.6.1.1), encoded by ERR1204049.contigs.RAST.CDS.726 or ERR1204049.contigs.RAST.CDS.1737 or ERR1204049.contigs.RAST.CDS.2831 or ERR1204049.contigs.RAST.CDS.2339. Rhea 21827; KEGG R00355; MetaNetX MNXR96079.
- L-aspartate + ATP + Ammonium → AMP + L-asparagine + H+ + Diphosphate in the cytosol. asparagine synthetase (EC 6.3.1.1), encoded by ERR1204049.contigs.RAST.CDS.3051. MetaNetX MNXR81756.

Genes: ERR1204049.contigs.RAST.CDS.3281, ERR1204049.contigs.RAST.CDS.1870, ERR1204049.contigs.RAST.CDS.2412, ERR1204049.contigs.RAST.CDS.884, ERR1204049.contigs.RAST.CDS.1009, ERR1204049.contigs.RAST.CDS.3051, ERR1204049.contigs.RAST.CDS.726, ERR1204049.contigs.RAST.CDS.1737, ERR1204049.contigs.RAST.CDS.2831, ERR1204049.contigs.RAST.CDS.2339